One subsystem of SRR9206252.asm1 (Gibbons-Lab/2021_microbiome_course_data), a genome-scale metabolic model of an organism or community that the file does not name: 5 reactions and 5 genes.
The model file names no subsystems; reactions are grouped by the subsystem or pathway that their identifiers have in BiGG, VMH, KEGG or MetaCyc, so a group may be only a fragment of its pathway.

- L-Malate + NAD+ -> CO2 + NADH + Pyruvate in the cytosol. Malic enzyme (NAD) (EC 1.1.1.38, 1.1.1.39), encoded by k141_17_100.
- L-Malate + NADP+ -> CO2 + NADPH + Pyruvate in the cytosol. Malic enzyme (NADP) (EC 1.1.1.40), encoded by k141_17_100.
- H2O + Diphosphate -> H+ + 2 Phosphate in the cytosol. Inorganic diphosphatase (EC 3.6.1.1), encoded by k141_110_14 or k141_172_96 or k141_178_3.
- H2O + Inorganic triphosphate -> H+ + Phosphate + Diphosphate in the cytosol. Inorganic triphosphatase (EC 3.6.1.25), encoded by k141_110_14.
- ATP + Oxaloacetate -> ADP + CO2 + Phosphoenolpyruvate in the cytosol. Phosphoenolpyruvate carboxykinase (EC 4.1.1.49), encoded by k141_35_171.

Genes: k141_17_100, k141_110_14, k141_172_96, k141_178_3, k141_35_171

Subsystem: Anaplerotic Reactions